Pathway: Metabolic pathways - Castor canadensis (American beaver) (part 10 of 15)
KEGG pathway ccan01100
Organism: Castor canadensis (American beaver) (Eukaryotes > Animals > Mammals > Rodents)
The steps and any description are KEGG's general ones. This genome's genes are matched to them by orthology.

## Further reactions
  UMP <=> Uridine. UTP + Uridine <=> UDP + UMP (R00967). Catalysed by uridine kinase: Uckl1, Uck2, Uck1.
  UMP <=> Uridine. GTP + Uridine <=> GDP + UMP (R00968, EC 2.7.1.48). Catalysed by uridine kinase: Uckl1, Uck2, Uck1.
  UMP <=> Uridine. ITP + Uridine <=> IDP + UMP (R00970). Catalysed by uridine kinase: Uckl1, Uck2, Uck1.
  UMP <=> Uridine. dGTP + Uridine <=> dGDP + UMP (R01880). Catalysed by uridine kinase: Uckl1, Uck2, Uck1.
  UMP <=> Uridine. dTTP + Uridine <=> dTDP + UMP (R02097). Catalysed by uridine kinase: Uckl1, Uck2, Uck1.
  UMP <=> Uridine. dCTP + Uridine <=> dCDP + UMP (R02327). Catalysed by uridine kinase: Uckl1, Uck2, Uck1.
  UMP <=> Uridine. dUTP + Uridine <=> dUDP + UMP (R02332). Catalysed by uridine kinase: Uckl1, Uck2, Uck1.
  Riboflavin <=> FMN. FMN + H2O <=> Riboflavin + Orthophosphate (R00548, EC 3.1.3.2). Catalysed by tartrate-resistant acid phosphatase type 5: Acp5 (109701066); low molecular weight phosphotyrosine protein phosphatase: Acp1; lysosomal acid phosphatase: Acp2 (109696191).
  FAD <=> FMN. FAD + H2O <=> AMP + FMN (R00160, EC 3.6.1.9). Catalysed by ectonucleotide pyrophosphatase/phosphodiesterase family member 1/3: 109677976, Enpp1, Enpp3.
  Thiamin diphosphate <=> Thiamin monophosphate. Thiamin diphosphate + H2O <=> Thiamin monophosphate + Orthophosphate (R00615, EC 3.6.1.15). Catalysed by nucleoside-triphosphatase: 109698133, Ntpcr.
  Thiamin diphosphate <=> Thiamin triphosphate. Thiamin triphosphate + H2O <=> Thiamin diphosphate + Orthophosphate (R00618, EC 3.6.1.28). Catalysed by thiamine-triphosphatase: Thtpa (109696809).
  Thiamin diphosphate <=> Thiamin triphosphate. Thiamin diphosphate + ADP <=> Thiamin triphosphate + AMP (R11319, EC 2.7.4.3). Catalysed by adenylate kinase: Ak5, 109680307, Ak1, Ak2, Ak7, Ak4, 109699766, Ak8.
  1-Phosphatidyl-D-myo-inositol <=> Inositol 1-phosphate. 1-Phosphatidyl-D-myo-inositol + H2O <=> Inositol 1-phosphate + 1,2-Diacyl-sn-glycerol (R03332, EC 3.1.4.11). Catalysed by phosphatidylinositol phospholipase C, gamma-1: Plcg1; phosphatidylinositol phospholipase C, delta: Plcd4, Plcd3, Plcd1; phosphatidylinositol phospholipase C, beta: Plcb3, Plcb1, Plcb2; phosphatidylinositol phospholipase C, gamma-2: Plcg2; phosphatidylinositol phospholipase C, epsilon: Plce1; phosphatidylinositol phospholipase C, zeta: Plcz1; phosphatidylinositol phospholipase C, eta: Plch1, Plch2.
  Inositol 1-phosphate <=> myo-Inositol. Inositol 1-phosphate + H2O <=> myo-Inositol + Orthophosphate (R01185, EC 3.1.3.25). Catalysed by myo-inositol-1(or 4)-monophosphatase: Impa1, Impa2.
  myo-Inositol + CDP-diacylglycerol <=> 1-Phosphatidyl-D-myo-inositol. CDP-diacylglycerol + myo-Inositol <=> CMP + 1-Phosphatidyl-D-myo-inositol (R01802, EC 2.7.8.11). Catalysed by CDP-diacylglycerol--inositol 3-phosphatidyltransferase: Cdipt (109682578).
  1-Phosphatidyl-D-myo-inositol <=> 1-Phosphatidyl-1D-myo-inositol 3-phosphate. ATP + 1-Phosphatidyl-D-myo-inositol <=> ADP + 1-Phosphatidyl-1D-myo-inositol 3-phosphate (R03362, EC 2.7.1.137, 2.7.1.154). Catalysed by phosphatidylinositol 3-kinase: Pik3c3 (109701401); phosphatidylinositol-4-phosphate 3-kinase: Pik3c2b (109690585), Pik3c2a (109695658), Pik3c2g (109701040).
  1-Phosphatidyl-D-myo-inositol <=> 1-Phosphatidyl-1D-myo-inositol 3-phosphate. 1-Phosphatidyl-1D-myo-inositol 3-phosphate + H2O <=> 1-Phosphatidyl-D-myo-inositol + Orthophosphate (R03363, EC 3.1.3.64, 3.1.3.67). Catalysed by myotubularin: Mtm1 (109700327); phosphatidylinositol-3,4,5-trisphosphate 3-phosphatase and dual-specificity protein phosphatase PTEN: Pten (109689440), 109689441.
  1-Phosphatidyl-D-myo-inositol <=> 1-Phosphatidyl-1D-myo-inositol 4-phosphate. 1-Phosphatidyl-1D-myo-inositol 4-phosphate + H2O <=> 1-Phosphatidyl-D-myo-inositol + Orthophosphate (R11680, EC 3.1.3.-). Catalysed by phosphatidylinositol 4-phosphatase: Sacm1l (109676895), 109695886; phosphatidylinositol 4-phosphatase: Inpp5f (109690479).
  1-Phosphatidyl-1D-myo-inositol 4-phosphate <=> 1-Phosphatidyl-D-myo-inositol 4,5-bisphosphate. 1-Phosphatidyl-D-myo-inositol 4,5-bisphosphate + H2O <=> 1-Phosphatidyl-1D-myo-inositol 4-phosphate + Orthophosphate (R04404, EC 3.1.3.36). Catalysed by inositol polyphosphate 5-phosphatase INPP5B/F: Ocrl (109689948), Inpp5b (109692797); inositol polyphosphate 5-phosphatase INPP5E: Inpp5e (109697436); synaptojanin: Synj2 (109681906), Synj1 (109687710).
  1-Phosphatidyl-1D-myo-inositol 4-phosphate <=> 1-Phosphatidyl-1D-myo-inositol 3,4-bisphosphate. ATP + 1-Phosphatidyl-1D-myo-inositol 4-phosphate <=> ADP + 1-Phosphatidyl-1D-myo-inositol 3,4-bisphosphate (R05795, EC 2.7.1.154). Catalysed by phosphatidylinositol-4-phosphate 3-kinase: Pik3c2b, Pik3c2a, Pik3c2g.
  1-Phosphatidyl-1D-myo-inositol 3,4-bisphosphate <=> 1-Phosphatidyl-1D-myo-inositol 3-phosphate. 1-Phosphatidyl-1D-myo-inositol 3,4-bisphosphate + H2O <=> 1-Phosphatidyl-1D-myo-inositol 3-phosphate + Orthophosphate (R07299, EC 3.1.3.66). Catalysed by inositol polyphosphate-4-phosphatase: Inpp4b, Inpp4a.
  (GlcN)1 (Ino-P)1 <=> 6-(alpha-D-glucosaminyl)-1D-myo-inositol. G00144 + H2O <=> 6-(alpha-D-glucosaminyl)-1D-myo-inositol + Phosphatidate (R06623, EC 3.1.4.50). Catalysed by glycosylphosphatidylinositol phospholipase D: Gpld1 (109688371).
  (GlcN)1 (Ino(acyl)-P)1 (Man)3 (EtN)1 (P)1 <=> (GlcN)1 (Ino(acyl)-P)1 (Man)4 (EtN)1 (P)1. Dolichyl phosphate D-mannose + G00149 <=> Dolichyl phosphate + G00140 (R07129, EC 2.4.1.-). Catalysed by GPI mannosyltransferase 4: Pigz (109690048).
  (GlcN)1 (Ino(acyl)-P)1 (Man)4 (EtN)1 (P)1 <=> (GlcN)1 (Ino(acyl)-P)1 (Man)4 (EtN)2 (P)2. Phosphatidylethanolamine + G00140 <=> 1,2-Diacyl-sn-glycerol + G00141 (R05923, EC 2.7.-.-). Catalysed by GPI ethanolamine phosphate transferase 2/3 subunit F: 109681169; GPI ethanolamine phosphate transferase 3 subunit O: Pigo.
  (GlcN)1 (Ino(acyl)-P)1 (Man)4 (EtN)2 (P)2 <=> (GlcN)1 (Ino(acyl)-P)1 (Man)4 (EtN)3 (P)3. Phosphatidylethanolamine + G00141 <=> 1,2-Diacyl-sn-glycerol + G00151 (R05924, EC 2.7.-.-). Catalysed by GPI ethanolamine phosphate transferase 2/3 subunit F: 109681169; ethanolamine phosphate transferase 2 subunit G: Pigg.
  Menaquinone <=> Menaquinol. Menaquinone + H+ + NADH <=> Menaquinol + NAD+ (R02964, EC 1.6.5.2). Catalysed by NAD(P)H dehydrogenase (quinone): Nqo1 (109687569).
  2-Polyprenyl-6-methoxyphenol <=> 2-Polyprenyl-6-methoxy-1,4-benzoquinone. 2-Polyprenyl-6-methoxyphenol + Oxygen <=> 2-Polyprenyl-6-methoxy-1,4-benzoquinone + H2O (R08773, EC 1.14.13.-). Catalysed by 4-hydroxy-3-polyprenylbenzoate 5-hydroxylase / 2-methoxy-6-polyprenylphenol 4-hydroxylase: Coq6.
  2-Polyprenyl-6-methoxy-1,4-benzoquinone <=> 2-Polyprenyl-3-methyl-6-methoxy-1,4-benzoquinone. 2-Polyprenyl-6-methoxy-1,4-benzoquinone + S-Adenosyl-L-methionine <=> 2-Polyprenyl-3-methyl-6-methoxy-1,4-benzoquinone + S-Adenosyl-L-homocysteine (R08774). Catalysed by 2-methoxy-6-polyprenyl-1,4-benzoquinol methylase: Coq5.
  2-Polyprenyl-3-methyl-6-methoxy-1,4-benzoquinone <=> 2-Polyprenyl-3-methyl-5-hydroxy-6-methoxy-1,4-benzoquinone. 2-Polyprenyl-3-methyl-6-methoxy-1,4-benzoquinone + Reduced acceptor + Oxygen <=> 2-Polyprenyl-3-methyl-5-hydroxy-6-methoxy-1,4-benzoquinone + Acceptor + H2O (R08775, EC 1.14.13.-). Catalysed by 3-demethoxyubiquinol 3-hydroxylase: Coq7.
  L-Homocysteine <=> L-Methionine. S-Methyl-L-methionine + L-Homocysteine <=> 2 L-Methionine (R11063, EC 2.1.1.10). Catalysed by homocysteine S-methyltransferase: Bhmt2 (109675244).
  UDP-glucose <=> D-Glucose 1-phosphate. UDP-glucose + H2O <=> UMP + D-Glucose 1-phosphate (R00287, EC 3.6.1.9). Catalysed by ectonucleotide pyrophosphatase/phosphodiesterase family member 1/3: 109677976, Enpp1, Enpp3.
  Sucrose <=> D-Glucose + D-Fructose. Sucrose + H2O <=> D-Fructose + D-Glucose (R00801, EC 3.2.1.10, 3.2.1.20, 3.2.1.48). Catalysed by sucrase-isomaltase: Si; maltase-glucoamylase: 109695405, 109695424, Mgam2; lysosomal alpha-glucosidase: Gaa (109684706); neutral alpha-glucosidase C: Ganc (109677735).
  D-Glucose 1-phosphate <=> alpha-D-Glucose 1,6-bisphosphate. 3-Phospho-D-glyceroyl phosphate + D-Glucose 1-phosphate <=> 3-Phospho-D-glycerate + alpha-D-Glucose 1,6-bisphosphate (R01660, EC 2.7.1.106). Catalysed by glucose-1,6-bisphosphate synthase: Pgm2l1 (109680368).
  alpha,alpha-Trehalose <=> D-Glucose. alpha,alpha-Trehalose + H2O <=> 2 D-Glucose (R00010, EC 3.2.1.28). Catalysed by alpha,alpha-trehalase: Treh (109681323).
  Cellobiose <=> D-Glucose. Cellobiose + H2O <=> 2 D-Glucose (R00306, EC 3.2.1.21). Catalysed by beta-glucosidase: 109678954.
  Cellodextrin <=> Cellobiose. Cellodextrin + (n-2) H2O <=> (n-2) D-Glucose + Cellobiose (R02887, EC 3.2.1.21). Catalysed by beta-glucosidase: 109678954.
  beta-D-Glucoside <=> D-Glucose. beta-D-Glucoside + H2O <=> D-Glucose + ROH (R03527, EC 3.2.1.21). Catalysed by beta-glucosidase: 109678954.
  UDP-glucuronate <=> D-Glucuronate. UDP-glucuronate + H2O <=> UDP + D-Glucuronate (R08615, EC 2.4.1.17). Catalysed by glucuronosyltransferase: 109674726, 109674816, 109695972, 109702104, 109702983, 109703160, 109703165.
  D-Glucuronolactone <=> D-Glucarate. D-Glucuronolactone + NAD+ + 2 H2O <=> D-Glucarate + NADH + H+ (R02957, EC 1.2.1.3). Catalysed by aldehyde dehydrogenase (NAD+): Aldh1b1, Aldh16a1, Aldh3a2, Aldh2; aldehyde dehydrogenase family 9 member A1: Aldh9a1; aldehyde dehydrogenase family 7 member A1: Aldh7a1.
  L-Arabitol <=> L-Arabinose. L-Arabitol + NAD+ <=> L-Arabinose + NADH + H+ (R01758, EC 1.1.1.21). Catalysed by aldehyde reductase: 109691828, Akr1b1 (109691830), 109702019.
  L-Arabitol <=> L-Arabinose. L-Arabitol + NADP+ <=> L-Arabinose + NADPH + H+ (R01759, EC 1.1.1.21). Catalysed by aldehyde reductase: 109691828, Akr1b1, 109702019.
  (GlcNAc)3 (Man)3 (Asn)1 <=> (GlcNAc)3 (LFuc)1 (Man)3 (Asn)1. GDP-L-fucose + G00014 <=> GDP + G10770 (R09319, EC 2.4.1.68). Catalysed by glycoprotein 6-alpha-L-fucosyltransferase: Fut8.
  (Gal)1 (GlcNAc)3 (LFuc)1 (Man)3 (Asn)1 <=> (Gal)1 (GlcNAc)2 (LFuc)1 (Man)3 (Asn)1. G13057 + H2O <=> N-Acetyl-D-glucosamine + G13058 (R09323, EC 3.2.1.52). Catalysed by hexosaminidase: Hexd (109703096).
  Indole-3-acetaldehyde <=> Indole-3-acetate. Indole-3-acetaldehyde + NAD+ + H2O <=> Indole-3-acetate + NADH + H+ (R02678, EC 1.2.1.3). Catalysed by aldehyde dehydrogenase (NAD+): Aldh1b1, Aldh16a1, Aldh3a2, Aldh2; aldehyde dehydrogenase family 9 member A1: Aldh9a1; aldehyde dehydrogenase family 7 member A1: Aldh7a1.
  L-Tryptophan <=> Indolepyruvate. L-Tryptophan + H2O + Oxygen <=> Indolepyruvate + Ammonia + Hydrogen peroxide (R00677, EC 1.4.3.2). Catalysed by L-amino-acid oxidase: 109678621, Il4i1, 109685329.
  3,4-Dihydroxyphenylacetaldehyde <=> 3,4-Dihydroxyphenylacetate. 3,4-Dihydroxyphenylacetaldehyde + NAD+ + H2O <=> 3,4-Dihydroxyphenylacetate + NADH + H+ (R03300, EC 1.2.1.5). Catalysed by aldehyde dehydrogenase (NAD(P)+): Aldh3a1, 109692072, Aldh3b1.
  3,4-Dihydroxyphenylacetaldehyde <=> 3,4-Dihydroxyphenylacetate. 3,4-Dihydroxyphenylacetaldehyde + NADP+ + H2O <=> 3,4-Dihydroxyphenylacetate + NADPH + H+ (R03302, EC 1.2.1.5). Catalysed by aldehyde dehydrogenase (NAD(P)+): Aldh3a1, 109692072, Aldh3b1.
  L-Formylkynurenine <=> Formylanthranilate. L-Formylkynurenine + H2O <=> Formylanthranilate + L-Alanine (R03936, EC 3.7.1.3). Catalysed by kynureninase: Kynu.
  Formylanthranilate <=> Anthranilate. Formylanthranilate + H2O <=> Formate + Anthranilate (R00988, EC 3.5.1.9). Catalysed by arylformamidase: Afmid.
  Anthranilate <=> L-Kynurenine. L-Kynurenine + H2O <=> Anthranilate + L-Alanine (R00987, EC 3.7.1.3). Catalysed by kynureninase: Kynu.
  L-Kynurenine <=> 4-(2-Aminophenyl)-2,4-dioxobutanoate. L-Kynurenine + 2-Oxoglutarate <=> 4-(2-Aminophenyl)-2,4-dioxobutanoate + L-Glutamate (R01956, EC 2.6.1.7). Catalysed by kynurenine---oxoglutarate transaminase / cysteine-S-conjugate beta-lyase / glutamine---phenylpyruvate transaminase: Kyat3, Kyat1; kynurenine/2-aminoadipate aminotransferase: Aadat.
  3-Hydroxyanthranilate <=> Cinnavalininate. 2 3-Hydroxyanthranilate + 4 Oxygen <=> Cinnavalininate + 2 Superoxide + 2 Hydrogen peroxide + 2 H+ (R02670, EC 1.11.1.6). Catalysed by catalase: Cat.
  Nicotinate D-ribonucleotide <=> Nicotinate. Nicotinate D-ribonucleotide + Diphosphate + ADP + Orthophosphate <=> Nicotinate + 5-Phospho-alpha-D-ribose 1-diphosphate + ATP + H2O + H+ (R01724, EC 6.3.4.21). Catalysed by nicotinate phosphoribosyltransferase: Naprt (109690811).
  Nicotinamide <=> 1-Methylnicotinamide. S-Adenosyl-L-methionine + Nicotinamide + H+ <=> S-Adenosyl-L-homocysteine + 1-Methylnicotinamide (R01269, EC 2.1.1.1). Catalysed by nicotinamide N-methyltransferase: Nnmt (109696853).
  1-Methylnicotinamide <=> N1-Methyl-4-pyridone-5-carboxamide. 1-Methylnicotinamide + Oxygen + H2O <=> N1-Methyl-4-pyridone-5-carboxamide + Hydrogen peroxide + H+ (R04085, EC 1.2.3.1). Catalysed by aldehyde oxidase: 109680764, 109688486, Aox1.
  1-Methylnicotinamide <=> N1-Methyl-2-pyridone-5-carboxamide. 1-Methylnicotinamide + Oxygen + H2O <=> N1-Methyl-2-pyridone-5-carboxamide + Hydrogen peroxide + H+ (R08408, EC 1.2.3.1). Catalysed by aldehyde oxidase: 109680764, 109688486, Aox1.
  Nicotinate D-ribonucleotide <=> Deamino-NAD+. Deamino-NAD+ + H2O <=> AMP + Nicotinate D-ribonucleotide (R03004, EC 3.6.1.22, 3.6.1.9). Catalysed by ectonucleotide pyrophosphatase/phosphodiesterase family member 1/3: 109677976, Enpp1, Enpp3; NAD+ diphosphatase: 109694559, Nudt12 (109699829).
  Nicotinate D-ribonucleotide <=> Nicotinate D-ribonucleoside. Nicotinate D-ribonucleotide + H2O <=> Nicotinate D-ribonucleoside + Orthophosphate (R03346, EC 3.1.3.5). Catalysed by 5'-nucleotidase: Nt5c, Nt5c2, 109690434, 109690435, Nt5dc4, Nt5c1a, Nt5m, Nt5c1b, 109701281; 5'-nucleotidase: Nt5e.
  Nicotinate D-ribonucleoside <=> Nicotinate. Nicotinate D-ribonucleoside + Orthophosphate <=> Nicotinate + alpha-D-Ribose 1-phosphate + H+ (R02295, EC 2.4.2.1). Catalysed by purine-nucleoside phosphorylase: Pnp.
  Nicotinate D-ribonucleotide <=> Nicotinate D-ribonucleoside. Nicotinate D-ribonucleotide + ADP <=> Nicotinate D-ribonucleoside + ATP (R03347, EC 2.7.1.173). Catalysed by nicotinamide/nicotinate riboside kinase: Nmrk2 (109687802), Nmrk1 (109700865).
  NAD+ <=> Nicotinamide. NAD+ + H2O <=> Nicotinamide + ADP-ribose (R00102, EC 3.2.2.5, 3.2.2.6). Catalysed by ADP-ribosyl cyclase 1: Cd38 (109691561); ADP-ribosyl cyclase 2: Bst1 (109691564); ADP-ribosyltransferase 2 / NAD+ glycohydrolase: 109678990; NAD(+) hydrolase SARM1: Sarm1 (109698360).
  NAD+ <=> NADP+. ATP + NAD+ <=> ADP + NADP+ (R00104, EC 2.7.1.23). Catalysed by NAD+ kinase: Nadk (109691436), Nadk2 (109700801).
  NAD+ <=> Nicotinamide. NAD+ + Histone N6-acetyl-L-lysine + H2O <=> Nicotinamide + Histone-L-lysine + O-Acetyl-ADP-ribose + H+ (R10633, EC 2.3.1.286). Catalysed by NAD-dependent protein deacetylase sirtuin 1: Sirt1 (109681555); NAD-dependent protein deacetylase sirtuin 2: Sirt2 (109695820); NAD-dependent protein deacetylase sirtuin 3: Sirt3 (109691498); NAD-dependent protein deacetylase/lipoamidase sirtuin 4: Sirt4 (109696165); NAD-dependent protein deacetylase sirtuin 5: 109685517, Sirt5 (109685520); NAD-dependent protein deacetylase sirtuin 6: Sirt6 (109687811); NAD-dependent protein deacetylase sirtuin 7: Sirt7 (109702732).
  NAD+ <=> Nicotinamide. NAD+ + Protein N6-acetyl-L-lysine + H2O <=> Nicotinamide + Protein lysine + O-Acetyl-ADP-ribose + H+ (R10634, EC 2.3.1.286). Catalysed by NAD-dependent protein deacetylase sirtuin 1: Sirt1; NAD-dependent protein deacetylase sirtuin 2: Sirt2; NAD-dependent protein deacetylase sirtuin 3: Sirt3; NAD-dependent protein deacetylase/lipoamidase sirtuin 4: Sirt4; NAD-dependent protein deacetylase sirtuin 5: 109685517, Sirt5; NAD-dependent protein deacetylase sirtuin 6: Sirt6; NAD-dependent protein deacetylase sirtuin 7: Sirt7.
  NAD+ <=> NADP+. NADPH + NAD+ + H+ <=> NADP+ + NADH + H+ (R13176, EC 7.1.1.1). Catalysed by proton-translocating NAD(P)+ transhydrogenase: Nnt (109690210).
  dGDP <=> dGTP. dGTP + Pyruvate <=> dGDP + Phosphoenolpyruvate (R01858, EC 2.7.1.40). Catalysed by pyruvate kinase: Pkm; pyruvate kinase isozymes R/L: Pklr.
  dGDP <=> dGMP. ATP + dGMP <=> ADP + dGDP (R02090, EC 2.7.4.8). Catalysed by guanylate kinase: Guk1.
  dCDP <=> dCMP. ATP + dCMP <=> ADP + dCDP (R01665, EC 2.7.4.14). Catalysed by UMP-CMP kinase: Cmpk1; UMP-CMP kinase 2, mitochondrial: Cmpk2.
  dCDP <=> dCMP. dCDP + H2O <=> dCMP + Orthophosphate (R01667, EC 3.6.1.12). Catalysed by dCTP diphosphatase: Dctpp1.
  Links Enzyme N6-(lipoyl)lysine + 4-Methyl-2-oxopentanoate and [Dihydrolipoyllysine-residue (2-methylpropanoyl)transferase] S-(3-methylbutanoyl)dihydrolipoyllysine. 4-Methyl-2-oxopentanoate + Enzyme N6-(lipoyl)lysine <=> [Dihydrolipoyllysine-residue (2-methylpropanoyl)transferase] S-(3-methylbutanoyl)dihydrolipoyllysine + CO2 (R01702, EC 1.2.4.4). Catalysed by 2-oxoisovalerate dehydrogenase E1 component subunit alpha: 109685635, Bckdha; 2-oxoisovalerate dehydrogenase E1 component subunit beta: Bckdhb.
  L-Arginine <=> N(omega)-Hydroxyarginine. L-Arginine + Oxygen + NADPH + H+ <=> N(omega)-Hydroxyarginine + NADP+ + H2O (R00558, EC 1.14.13.39). Catalysed by nitric-oxide synthase, brain: Nos1 (109686387); nitric-oxide synthase, inducible: Nos2 (109693015); nitric-oxide synthase, endothelial: Nos3 (109694442).
  N(omega)-Hydroxyarginine <=> Nitric oxide. NADPH + 2 N(omega)-Hydroxyarginine + 2 Oxygen + H+ <=> NADP+ + 2 Nitric oxide + 2 L-Citrulline + 2 H2O (R00111, EC 1.14.13.39). Catalysed by nitric-oxide synthase, brain: Nos1; nitric-oxide synthase, inducible: Nos2; nitric-oxide synthase, endothelial: Nos3.
  4-Guanidinobutanoate <=> 4-Aminobutanoate. L-Arginine + 4-Aminobutanoate <=> L-Ornithine + 4-Guanidinobutanoate (R01989, EC 2.1.4.1). Catalysed by glycine amidinotransferase: Gatm.
  4-Aminobutanoate <=> Homocarnosine. ATP + L-Histidine + 4-Aminobutanoate <=> ADP + Orthophosphate + Homocarnosine (R01991, EC 6.3.2.11). Catalysed by carnosine synthase: Carns1.
  4-Aminobutanoate <=> Homocarnosine. Homocarnosine + H2O <=> 4-Aminobutanoate + L-Histidine (R01992, EC 3.4.13.18, 3.4.13.20). Catalysed by beta-Ala-His dipeptidase: Cndp1; cytosolic nonspecific dipeptidase: Cndp2.
  4-Guanidinobutanoate <=> 4-Aminobutanoate. 4-Guanidinobutanoate + H2O <=> 4-Aminobutanoate + Urea (R01990, EC 3.5.3.7). Catalysed by taurocyamine/4-guanidinobutanoate/3-guanidinopropanoate hydrolase: Agmat (109692554).
  D-Arginine <=> 5-Guanidino-2-oxopentanoate. D-Arginine + H2O + Oxygen <=> 5-Guanidino-2-oxopentanoate + Ammonia + Hydrogen peroxide (R02923, EC 1.4.3.3). Catalysed by D-amino-acid oxidase: Dao.
  L-Citrulline <=> L-Arginine. 2 L-Arginine + 4 Oxygen + 3 NADPH + 3 H+ <=> 2 Nitric oxide + 2 L-Citrulline + 3 NADP+ + 4 H2O (R00557, EC 1.14.13.39). Catalysed by nitric-oxide synthase, brain: Nos1; nitric-oxide synthase, inducible: Nos2; nitric-oxide synthase, endothelial: Nos3.
  Pyridoxal phosphate <=> Pyridoxamine phosphate. Pyridoxamine phosphate + H2O + Oxygen <=> Pyridoxal phosphate + Ammonia + Hydrogen peroxide (R00277, EC 1.4.3.5). Catalysed by pyridoxamine 5'-phosphate oxidase: Pnpo.
  Pyridoxamine phosphate <=> Pyridoxamine. ATP + Pyridoxamine <=> ADP + Pyridoxamine phosphate (R02493, EC 2.7.1.35). Catalysed by pyridoxine kinase: Pdxk.
  Pyridoxamine phosphate <=> Pyridoxamine. Pyridoxamine + Orthophosphate <=> Pyridoxamine phosphate + H2O (R02494, EC 3.1.3.74). Catalysed by pyridoxal phosphatase: Pdxp; pyridoxal phosphate phosphatase PHOSPHO2: Phospho2.
  D-Gluconic acid <=> D-Glucono-1,5-lactone. D-Glucono-1,5-lactone + H2O <=> D-Gluconic acid (R01519, EC 3.1.1.17). Catalysed by gluconolactonase: 109675701, Rgn, 109692107.
  D-Gluconic acid <=> 6-Phospho-D-gluconate. ATP + D-Gluconic acid <=> ADP + 6-Phospho-D-gluconate (R01737, EC 2.7.1.12). Catalysed by gluconokinase: Idnk (109695655).
  Tryptamine <=> Indole-3-acetaldehyde. Tryptamine + H2O + Oxygen <=> Indole-3-acetaldehyde + Ammonia + Hydrogen peroxide (R02173, EC 1.4.3.22, 1.4.3.4). Catalysed by monoamine oxidase: Maoa, Maob; diamine oxidase: Aoc1 (109694449).
  Pregnenolone <=> 3beta-Hydroxypregn-5-en-20-one sulfate. Pregnenolone + Sulfate <=> 3beta-Hydroxypregn-5-en-20-one sulfate + H2O (R08942, EC 3.1.6.2). Catalysed by steryl-sulfatase: Sts.
  Pregnenolone <=> 3beta-Hydroxypregn-5-en-20-one sulfate. Pregnenolone + 3'-Phosphoadenylyl sulfate <=> 3beta-Hydroxypregn-5-en-20-one sulfate + Adenosine 3',5'-bisphosphate (R08978, EC 2.8.2.2). Catalysed by alcohol sulfotransferase: Sult2b1.
  17alpha-Hydroxyprogesterone <=> Androstenedione. 17alpha-Hydroxyprogesterone + [Reduced NADPH---hemoprotein reductase] + Oxygen <=> Androstenedione + Acetate + [Oxidized NADPH---hemoprotein reductase] + H2O (R08518, EC 1.14.14.32). Catalysed by steroid 17alpha-monooxygenase / 17alpha-hydroxyprogesterone deacetylase: Cyp17a1.
  Androstenedione <=> 11beta-Hydroxyandrost-4-ene-3,17-dione. 2 Reduced adrenal ferredoxin + Androstenedione + Oxygen + 2 H+ <=> 11beta-Hydroxyandrost-4-ene-3,17-dione + 2 Oxidized adrenal ferredoxin + H2O (R02725, EC 1.14.15.4). Catalysed by steroid 11beta-monooxygenase: Cyp11b2, 109681816.
  11beta-Hydroxyandrost-4-ene-3,17-dione <=> Adrenosterone. 11beta-Hydroxyandrost-4-ene-3,17-dione + NADP+ <=> Adrenosterone + NADPH + H+ (R04758, EC 1.1.1.146). Catalysed by corticosteroid 11-beta-dehydrogenase isozyme 1: Hsd11b1, Hsd11b1l.
  Androstenedione <=> 5alpha-Androstane-3,17-dione. 5alpha-Androstane-3,17-dione + NADP+ <=> Androstenedione + NADPH + H+ (R10242, EC 1.3.1.22). Catalysed by 3-oxo-5-alpha-steroid 4-dehydrogenase 1: Srd5a1; 3-oxo-5-alpha-steroid 4-dehydrogenase 2: Srd5a2; 3-oxo-5-alpha-steroid 4-dehydrogenase 3 / polyprenol reductase: Srd5a3.
  5alpha-Androstane-3,17-dione <=> Dihydrotestosterone. 5alpha-Androstane-3,17-dione + NADPH + H+ <=> Dihydrotestosterone + NADP+ (R13220, EC 1.1.1.51, 1.1.1.64). Catalysed by aldo-keto reductase family 1 member C3: 109678869, 109680334, 109680990; testosterone 17beta-dehydrogenase (NADP+): Hsd17b3.
  5alpha-Androstane-3,17-dione <=> Dihydrotestosterone. 5alpha-Androstane-3,17-dione + NADH + H+ <=> Dihydrotestosterone + NAD+ (R13221, EC 1.1.1.51). Catalysed by aldo-keto reductase family 1 member C3: 109678869, 109680334, 109680990.
  Androsterone <=> 5alpha-Androstane-3,17-dione. Androsterone + NAD+ <=> 5alpha-Androstane-3,17-dione + NADH + H+ (R02476, EC 1.1.1.239, 1.1.1.-). Catalysed by 17beta-estradiol 17-dehydrogenase / all-trans-retinol dehydrogenase (NAD+) / 3alpha(17beta)-hydroxysteroid dehydrogenase (NAD+): Hsd17b6; 11-cis-retinol dehydrogenase / 3alpha-hydroxysteroid dehydrogenase: Rdh5; retinol dehydrogenase / 3alpha-hydroxysteroid dehydrogenase: Dhrs9.
  Androsterone <=> Androsterone glucuronide. Androsterone + UDP-glucuronate <=> Androsterone glucuronide + UDP (R02478, EC 2.4.1.17). Catalysed by glucuronosyltransferase: 109674726, 109674816, 109695972, 109702104, 109702983, 109703160, 109703165.
  Progesterone <=> 20alpha-Hydroxy-4-pregnen-3-one. 20alpha-Hydroxy-4-pregnen-3-one + NAD+ <=> Progesterone + NADH + H+ (R02207, EC 1.1.1.149). Catalysed by 20alpha/3alpha-hydroxysteroid dehydrogenase / dihydrodiol dehydrogenase: 109680485; 20alpha-hydroxysteroid dehydrogenase: 109680004.
  Progesterone <=> 20alpha-Hydroxy-4-pregnen-3-one. 20alpha-Hydroxy-4-pregnen-3-one + NADP+ <=> Progesterone + NADPH + H+ (R02209, EC 1.1.1.149). Catalysed by 20alpha/3alpha-hydroxysteroid dehydrogenase / dihydrodiol dehydrogenase: 109680485; 20alpha-hydroxysteroid dehydrogenase: 109680004.
  Progesterone <=> 5beta-Pregnane-3,20-dione. 5beta-Pregnane-3,20-dione + Acceptor <=> Progesterone + Reduced acceptor (R02215, EC 1.3.99.6). Catalysed by 3-oxo-5-beta-steroid 4-dehydrogenase: Akr1d1.
  Progesterone <=> 11beta-Hydroxyprogesterone. Progesterone + 2 Reduced ferredoxin + Oxygen + 2 H+ <=> 11beta-Hydroxyprogesterone + 2 Oxidized ferredoxin + H2O (R02218, EC 1.14.15.4). Catalysed by steroid 11beta-monooxygenase: Cyp11b2, 109681816.
  11beta-Hydroxyprogesterone <=> Corticosterone. 11beta-Hydroxyprogesterone + [Reduced NADPH---hemoprotein reductase] + Oxygen <=> Corticosterone + [Oxidized NADPH---hemoprotein reductase] + H2O (R03849, EC 1.14.14.16). Catalysed by steroid 21-monooxygenase: Cyp21a2.
  Progesterone <=> 5beta-Pregnane-3,20-dione. Progesterone + NADPH + H+ <=> 5beta-Pregnane-3,20-dione + NADP+ (R02219, EC 1.3.1.3). Catalysed by 3-oxo-5-beta-steroid 4-dehydrogenase: Akr1d1.
  Dehydroepiandrosterone <=> Dehydroepiandrosterone sulfate. Dehydroepiandrosterone sulfate + H2O <=> Dehydroepiandrosterone + Sulfate (R03404, EC 3.1.6.2). Catalysed by steryl-sulfatase: Sts.
  Dehydroepiandrosterone <=> Dehydroepiandrosterone sulfate. 3'-Phosphoadenylyl sulfate + Dehydroepiandrosterone <=> Adenosine 3',5'-bisphosphate + Dehydroepiandrosterone sulfate (R03405, EC 2.8.2.2). Catalysed by alcohol sulfotransferase: Sult2b1.
  Estrone <=> Estrone 3-sulfate. 3'-Phosphoadenylyl sulfate + Estrone <=> Adenosine 3',5'-bisphosphate + Estrone 3-sulfate (R02350, EC 2.8.2.4). Catalysed by estrone sulfotransferase: 109681454.
  Estrone <=> Estradiol-17beta. Estradiol-17beta + NAD+ <=> Estrone + NADH + H+ (R02352, EC 1.1.1.51, 1.1.1.62). Catalysed by 17beta-estradiol 17-dehydrogenase: Hsd17b1 (109687306); aldo-keto reductase family 1 member C3: 109678869, 109680334, 109680990; 17beta-estradiol 17-dehydrogenase / very-long-chain 3-oxoacyl-CoA reductase: Hsd17b12 (109700741); 17beta-estradiol 17-dehydrogenase / 3alpha(17beta)-hydroxysteroid dehydrogenase (NAD+): Hsd17b2; 17beta-estradiol 17-dehydrogenase / all-trans-retinol dehydrogenase (NAD+) / 3alpha(17beta)-hydroxysteroid dehydrogenase (NAD+): Hsd17b6; 17beta-estradiol 17-dehydrogenase / 3alpha(17beta)-hydroxysteroid dehydrogenase (NAD+) / 3-oxoacyl-[acyl-carrier protein] reductase alpha subunit: Hsd17b8; 17beta-estradiol 17-dehydrogenase / 3beta-hydroxysteroid 3-dehydrogenase: Hsd17b7.
  Estradiol-17beta <=> 19-Oxotestosterone. 19-Oxotestosterone + Oxygen + [Reduced NADPH---hemoprotein reductase] <=> Estradiol-17beta + Formate + [Oxidized NADPH---hemoprotein reductase] + H2O (R03087, EC 1.14.14.14). Catalysed by aromatase: 109675669, 109679172.
  19-Oxotestosterone <=> 19-Hydroxytestosterone. 19-Hydroxytestosterone + [Reduced NADPH---hemoprotein reductase] + Oxygen <=> 19-Oxotestosterone + [Oxidized NADPH---hemoprotein reductase] + 2 H2O (R04761, EC 1.14.14.14). Catalysed by aromatase: 109675669, 109679172.
  19-Hydroxytestosterone <=> Testosterone. Testosterone + [Reduced NADPH---hemoprotein reductase] + Oxygen <=> 19-Hydroxytestosterone + [Oxidized NADPH---hemoprotein reductase] + H2O (R02501, EC 1.14.14.14). Catalysed by aromatase: 109675669, 109679172.
  Testosterone <=> Androstenediol. Testosterone + H+ + NADH <=> Androstenediol + NAD+ (R02499, EC 1.1.1.145, 5.3.3.1). Catalysed by 3beta-hydroxy-Delta5-steroid dehydrogenase / steroid Delta-isomerase: 109702728, 109702729.
